# Glycine, serine and threonine metabolism - Aliarcobacter butzleri ED-1
KEGG pathway abt00260
Organism: Aliarcobacter butzleri ED-1 (Prokaryotes > Bacteria > Campylobacterota > Aliarcobacter)
Projected from a reference pathway through KEGG orthologs, so not all of it need apply to this organism.
Class: Metabolism > Amino acid metabolism

Threonine biosynthesis, aspartate => homoserine => threonine (module M00018, complete in this genome):
(1) L-Aspartate => 4-Phospho-L-aspartate. ATP + L-Aspartate <=> ADP + 4-Phospho-L-aspartate (R00480, EC 2.7.2.4). Catalysed by aspartate kinase: ABED_1128.
(2) 4-Phospho-L-aspartate => L-Aspartate 4-semialdehyde. L-Aspartate 4-semialdehyde + Orthophosphate + NADP+ <=> 4-Phospho-L-aspartate + NADPH + H+ (R02291, EC 1.2.1.11). Catalysed by aspartate-semialdehyde dehydrogenase: ABED_1618.
(3) L-Aspartate 4-semialdehyde <=> L-Homoserine. L-Homoserine + NAD+ <=> L-Aspartate 4-semialdehyde + NADH + H+ (R01773, EC 1.1.1.3). Catalysed by homoserine dehydrogenase: ABED_0149. Alternatively: L-Homoserine + NADP+ <=> L-Aspartate 4-semialdehyde + NADPH + H+ (R01775, EC 1.1.1.3). Catalysed by homoserine dehydrogenase: ABED_0149.
(4) L-Homoserine => O-Phospho-L-homoserine. ATP + L-Homoserine <=> ADP + O-Phospho-L-homoserine (R01771, EC 2.7.1.39). Catalysed by homoserine kinase: ABED_1848.
(5) O-Phospho-L-homoserine => L-Threonine. O-Phospho-L-homoserine + H2O <=> L-Threonine + Orthophosphate (R01466, EC 4.2.3.1). Catalysed by threonine synthase: ABED_1874, ABED_2115.

Serine biosynthesis, glycerate-3P => serine (module M00020, partly present):
(1) 3-Phospho-D-glycerate <=> 3-Phosphonooxypyruvate. 3-Phospho-D-glycerate + NAD+ <=> 3-Phosphonooxypyruvate + NADH + H+ (R01513, EC 1.1.1.95). Catalysed by D-3-phosphoglycerate dehydrogenase / 2-oxoglutarate reductase: ABED_1855.
(2) 3-Phosphonooxypyruvate <=> O-Phospho-L-serine. Reaction R04173. No gene is listed for this step.
(3) O-Phospho-L-serine => L-Serine. O-Phospho-L-serine + H2O <=> L-Serine + Orthophosphate (R00582, EC 3.1.3.3). Catalysed by phosphoserine phosphatase: ABED_0206.

Further reactions:
- Glycine <=> L-Serine. 5,10-Methylenetetrahydrofolate + Glycine + H2O <=> Tetrahydrofolate + L-Serine (R00945, EC 2.1.2.1). Catalysed by glycine hydroxymethyltransferase: ABED_0610, ABED_1364.
- L-Serine => Pyruvate. L-Serine <=> Pyruvate + Ammonia (R00220, EC 4.3.1.19). Catalysed by threonine dehydratase: ABED_1836.
- Dihydrolipoylprotein => Lipoylprotein. Dihydrolipoylprotein + NAD+ <=> Lipoylprotein + NADH + H+ (R03815, EC 1.8.1.4). Catalysed by dihydrolipoyl dehydrogenase: ABED_1375.
- L-Threonine => 2-Oxobutanoate. L-Threonine <=> 2-Oxobutanoate + Ammonia (R00996, EC 4.3.1.19). Catalysed by threonine dehydratase: ABED_1836.
- L-Serine => Phosphatidylserine. CDP-diacylglycerol + L-Serine <=> CMP + Phosphatidylserine (R01800, EC 2.7.8.8). Catalysed by CDP-diacylglycerol---serine O-phosphatidyltransferase: ABED_1094.
- L-Serine => L-Tryptophan. L-Serine + Indoleglycerol phosphate <=> L-Tryptophan + D-Glyceraldehyde 3-phosphate + H2O (R02722, EC 4.2.1.20). Catalysed by tryptophan synthase alpha chain: ABED_1610; tryptophan synthase beta chain: ABED_0650, ABED_1209.
- 2-Phospho-D-glycerate <=> 3-Phospho-D-glycerate (R01518, EC 5.4.2.12). Catalysed by 2,3-bisphosphoglycerate-independent phosphoglycerate mutase: ABED_1716.

Modules complete in this genome:
- Threonine biosynthesis, aspartate => homoserine => threonine (M00018)
